Biopterin metabolism in Homo sapiens
Subsystem of human (SysBioChalmers/EnzymeConstrained_humanModels), a genome-scale metabolic model of Homo sapiens. It holds 26 reactions and 10 genes.

1. HMR_4160, EC 3.5.4.16
   GTP + H2O → 6-[(1S,2R)-1,2-dihydroxy-3-triphosphooxypropyl]-7,8-dihydropterin + formate  (cytosol)
   Genes: GCH1

2. HMR_4163, EC 4.2.3.12
   6-[(1S,2R)-1,2-dihydroxy-3-triphosphooxypropyl]-7,8-dihydropterin → 6-pyruvoyltetrahydropterin + triphosphate  (cytosol)
   Genes: PTS

3. HMR_4165, EC 1.1.1.153
   6-pyruvoyltetrahydropterin + 2 H+ + 2 NADPH ⇌ 2 NADP+ + tetrahydrobiopterin  (cytosol)
   Genes: SPR

4. HMR_4523, EC 1.5.1.34
   dihydrobiopterin + H+ + NADPH ⇌ NADP+ + tetrahydrobiopterin  (cytosol)
   Genes: QDPR

5. HMR_4166, EC 1.1.1.153, 1.1.1.220
   6-pyruvoyltetrahydropterin + H+ + NADPH → 6-lactoyl-5,6,7,8-tetrahydropterin + NADP+  (cytosol)
   Genes: SPR

6. HMR_4167, EC 1.1.1.153
   6-lactoyl-5,6,7,8-tetrahydropterin + H+ + NADPH → NADP+ + tetrahydrobiopterin  (cytosol)
   Genes: SPR

7. 2-Amino-4-Hydroxy-6- (Erythro-1, 2, 3-Trihydroxypropyl) Dihydropteridine Triphosphate Phosphohydrolase (Alkaline Optimum), EC 3.1.3.1
   6-[(1S,2R)-1,2-dihydroxy-3-triphosphooxypropyl]-7,8-dihydropterin + 3 H2O → dihydroneopterin + 3 Pi  (cytosol)
   Genes: (ALPL) or (ALPP) or (ALPG) or (ALPI)

8. HMR_4817, EC 3.5.4.16
   2,5-diamino-6-(5-triphosphoryl-3,4-trihydroxy-2-oxopentyl)-amino-4-oxopyrimidine ⇌ 6-[(1S,2R)-1,2-dihydroxy-3-triphosphooxypropyl]-7,8-dihydropterin + H2O  (cytosol)
   Genes: GCH1

9. HMR_4833, EC 3.5.4.16
   2,5-diaminopyrimidine nucleoside triphosphate + formate ⇌ formamidopyrimidine nucleoside triphosphate + H2O  (cytosol)
   Genes: GCH1

10. HMR_4162, EC 3.5.4.16
   GTP + H2O → 6-[(1S,2R)-1,2-dihydroxy-3-triphosphooxypropyl]-7,8-dihydropterin + formate  (nucleus)
   Genes: GCH1

11. HMR_4818, EC 3.5.4.16
   2,5-diamino-6-(5-triphosphoryl-3,4-trihydroxy-2-oxopentyl)-amino-4-oxopyrimidine ⇌ 6-[(1S,2R)-1,2-dihydroxy-3-triphosphooxypropyl]-7,8-dihydropterin + H2O  (nucleus)
   Genes: GCH1

12. HMR_8738, EC 4.2.3.12
   6-[(1S,2R)-1,2-dihydroxy-3-triphosphooxypropyl]-7,8-dihydropterin → 6-pyruvoyltetrahydropterin + triphosphate  (nucleus)
   Genes: PTS

13. HMR_8739, EC 1.1.1.153
   6-pyruvoyltetrahydropterin + 2 H+ + 2 NADPH → 2 NADP+ + tetrahydrobiopterin  (nucleus)
   Genes: SPR

14. HMR_4834, EC 3.5.4.16
   2,5-diaminopyrimidine nucleoside triphosphate + formate ⇌ formamidopyrimidine nucleoside triphosphate + H2O  (nucleus)
   Genes: GCH1

15. HMR_4169, EC 3.5.4.16
   GTP + H2O → formamidopyrimidine nucleoside triphosphate  (cytosol)
   Genes: GCH1

16. HMR_4170, EC 3.5.4.16
   GTP + H2O → formamidopyrimidine nucleoside triphosphate  (nucleus)
   Genes: GCH1

17. HMR_4539, EC 4.2.1.96
   4alpha-hydroxytetrahydrobiopterin ⇌ H2O + O2-4a-cyclic-tetrahydrobiopterin  (cytosol)
   Genes: (PCBD2) or (PCBD1)

18. HMR_4541, EC 4.2.1.96
   O2-4a-cyclic-tetrahydrobiopterin ⇌ quinonoid dihydrobiopterin  (cytosol)
   Genes: (PCBD2) or (PCBD1)

19. HMR_4543, EC 4.2.1.96
   4alpha-hydroxytetrahydrobiopterin ⇌ H2O + quinonoid dihydrobiopterin  (cytosol)
   Genes: (PCBD2) or (PCBD1)

20. HMR_4540, EC 4.2.1.96
   4alpha-hydroxytetrahydrobiopterin ⇌ H2O + O2-4a-cyclic-tetrahydrobiopterin  (nucleus)
   Genes: (PCBD2) or (PCBD1)

21. HMR_4542, EC 4.2.1.96
   O2-4a-cyclic-tetrahydrobiopterin ⇌ quinonoid dihydrobiopterin  (nucleus)
   Genes: (PCBD2) or (PCBD1)

22. HMR_4544, EC 4.2.1.96
   4alpha-hydroxytetrahydrobiopterin ⇌ H2O + quinonoid dihydrobiopterin  (nucleus)
   Genes: (PCBD2) or (PCBD1)

23. HMR_4835, EC 3.5.4.16
   2,5-diamino-6-(5-triphosphoryl-3,4-trihydroxy-2-oxopentyl)-amino-4-oxopyrimidine ⇌ 2,5-diaminopyrimidine nucleoside triphosphate  (cytosol)
   Genes: GCH1

24. HMR_4836, EC 3.5.4.16
   2,5-diamino-6-(5-triphosphoryl-3,4-trihydroxy-2-oxopentyl)-amino-4-oxopyrimidine ⇌ 2,5-diaminopyrimidine nucleoside triphosphate  (nucleus)
   Genes: GCH1

25. HMR_8538, EC 4.2.1.96
   4alpha-hydroxytetrahydrobiopterin → dihydrobiopterin + H2O  (cytosol)
   Genes: (PCBD2) or (PCBD1)

26. HMR_8740
   5-methyl-THF + dihydrobiopterin → 5,10-methylene-THF + tetrahydrobiopterin  (cytosol)